Gut microbiome atlas model msp_0852: alpha-Linolenic acid metabolism
Organism: Absiella dolichum (metagenomic species pangenome msp_0852)
3 reactions.
The model file names no subsystems; reactions are grouped by the subsystem or pathway that their identifiers have in BiGG, VMH, KEGG or MetaCyc, so a group may be only a fragment of its pathway.

1. rxn07679, EC 4.2.1.17, 4.2.1.74
   H2O + trans-2-Enoyl-OPC8-CoA => 3-Hydroxy-OPC8-CoA  (cytosol)

2. rxn07683, EC 4.2.1.17, 4.2.1.74
   H2O + trans-2-Enoyl-OPC6-CoA => 3-Hydroxy-OPC6-CoA  (cytosol)

3. rxn07687, EC 4.2.1.17, 4.2.1.74
   H2O + trans-2-Enoyl-OPC4-CoA => 3-Hydroxy-OPC4-CoA  (cytosol)